EMBL GEMs Citrobacter freundii CFNIH1: Transport, Inner Membrane (part 1 of 2)
Organism: Citrobacter freundii CFNIH1
306 reactions and 268 genes.
The model file names no subsystems; reactions are grouped by the subsystem or pathway that their identifiers have in BiGG, VMH, KEGG or MetaCyc, so a group may be only a fragment of its pathway.

- 1,2-Diacyl-sn-glycerol (dihexadec-9-enoyl, n-C16:1) [periplasm] → 1,2-Diacyl-sn-glycerol (dihexadec-9-enoyl, n-C16:1) [cytosol]. 1,2 diacylglycerol transport via flipping (periplasm to cytoplasm, n-C16:1), no gene assigned.
- 1,2-Diacyl-sn-glycerol (dioctadec-11-enoyl, n-C18:1) [periplasm] → 1,2-Diacyl-sn-glycerol (dioctadec-11-enoyl, n-C18:1) [cytosol]. 1,2 diacylglycerol transport via flipping (periplasm to cytoplasm, n-C18:1), no gene assigned.
- (R)-Propane-1,2-diol [periplasm] ⇌ (R)-Propane-1,2-diol [cytosol]. (R)-Propane-1,2-diol facilitated transport (periplasm), no gene assigned.
- (S)-Propane-1,2-diol [periplasm] ⇌ (S)-Propane-1,2-diol [cytosol]. (S)-Propane-1,2-diol facilitated transport (periplasm), encoded by WP_038641665.1.
- ATP [cytosol] + H2O [cytosol] + 1,4-alpha-D-glucan [periplasm] → 1,4-alpha-D-glucan [cytosol] + ADP [cytosol] + H+ [cytosol] + Phosphate [cytosol]. 1,4-alpha-D-glucan transport via ABC system (periplasm), encoded by WP_032940895.1 and WP_038636242.1 and WP_038636244.1 and WP_038636246.1.
- 2,3-diaminopropionate [periplasm] + H+ [periplasm] → 2,3-diaminopropionate [cytosol] + H+ [cytosol]. 2,3-diaminopropionate transport in via proton symport, no gene assigned.
- 2-dodecanoyl-sn-glycerol 3-phosphate [periplasm] → 2-dodecanoyl-sn-glycerol 3-phosphate [cytosol]. 2-Acyl-sn-glycero-3-phosphatidate (n-C12:0) transporter via facilitated diffusion (periplasm), encoded by WP_038633338.1.
- 2-tetradecanoyl-sn-glycerol 3-phosphate [periplasm] → 2-tetradecanoyl-sn-glycerol 3-phosphate [cytosol]. 2-Acyl-sn-glycero-3-phosphatidate (n-C14:0) transporter via facilitated diffusion (periplasm), encoded by WP_038633338.1.
- 2-tetradec-7-enoyl-sn-glycerol 3-phosphate [periplasm] → 2-tetradec-7-enoyl-sn-glycerol 3-phosphate [cytosol]. 2-Acyl-sn-glycero-3-phosphatidate (n-C14:1) transporter via facilitated diffusion (periplasm), encoded by WP_038633338.1.
- 2-hexadecanoyl-sn-glycerol 3-phosphate [periplasm] → 2-hexadecanoyl-sn-glycerol 3-phosphate [cytosol]. 2-Acyl-sn-glycero-3-phosphatidate (n-C16:0) transporter via facilitated diffusion (periplasm), encoded by WP_038633338.1.
- 2-hexadec-9-enoyl-sn-glycerol 3-phosphate [periplasm] → 2-hexadec-9-enoyl-sn-glycerol 3-phosphate [cytosol]. 2-Acyl-sn-glycero-3-phosphatidate (n-C16:1) transporter via facilitated diffusion (periplasm), encoded by WP_038633338.1.
- 2-octadecanoyl-sn-glycerol 3-phosphate [periplasm] → 2-octadecanoyl-sn-glycerol 3-phosphate [cytosol]. 2-Acyl-sn-glycero-3-phosphatidate (n-C18:0) transporter via facilitated diffusion (periplasm), encoded by WP_038633338.1.
- 2-octadec-11-enoyl-sn-glycerol 3-phosphate [periplasm] → 2-octadec-11-enoyl-sn-glycerol 3-phosphate [cytosol]. 2-Acyl-sn-glycero-3-phosphatidate (n-C18:1) transporter via facilitated diffusion (periplasm), encoded by WP_038633338.1.
- 2-Acyl-sn-glycero-3-phosphoethanolamine (n-C12:0) [periplasm] → 2-Acyl-sn-glycero-3-phosphoethanolamine (n-C12:0) [cytosol]. 2-Acyl-sn-glycero-3-phosphoethanolamine (n-C12:0) transporter via facilitated diffusion (periplasm), encoded by WP_038633338.1.
- 2-Acyl-sn-glycero-3-phosphoethanolamine (n-C14:0) [periplasm] → 2-Acyl-sn-glycero-3-phosphoethanolamine (n-C14:0) [cytosol]. 2-Acyl-sn-glycero-3-phosphoethanolamine (n-C14:0) transporter via facilitated diffusion (periplasm), encoded by WP_038633338.1.
- 2-Acyl-sn-glycero-3-phosphoethanolamine (n-C14:1) [periplasm] → 2-Acyl-sn-glycero-3-phosphoethanolamine (n-C14:1) [cytosol]. 2-Acyl-sn-glycero-3-phosphoethanolamine (n-C14:1) transporter via facilitated diffusion (periplasm), encoded by WP_038633338.1.
- 2-Acyl-sn-glycero-3-phosphoethanolamine (n-C16:0) [periplasm] → 2-Acyl-sn-glycero-3-phosphoethanolamine (n-C16:0) [cytosol]. 2-Acyl-sn-glycero-3-phosphoethanolamine (n-C16:0) transporter via facilitated diffusion (periplasm), encoded by WP_038633338.1.
- 2-Acyl-sn-glycero-3-phosphoethanolamine (n-C16:1) [periplasm] → 2-Acyl-sn-glycero-3-phosphoethanolamine (n-C16:1) [cytosol]. 2-Acyl-sn-glycero-3-phosphoethanolamine (n-C16:1) transporter via facilitated diffusion (periplasm), encoded by WP_038633338.1.
- 2-Acyl-sn-glycero-3-phosphoethanolamine (n-C18:0) [periplasm] → 2-Acyl-sn-glycero-3-phosphoethanolamine (n-C18:0) [cytosol]. 2-Acyl-sn-glycero-3-phosphoethanolamine (n-C18:0) transporter via facilitated diffusion (periplasm), encoded by WP_038633338.1.
- 2-Acyl-sn-glycero-3-phosphoethanolamine (n-C18:1) [periplasm] → 2-Acyl-sn-glycero-3-phosphoethanolamine (n-C18:1) [cytosol]. 2-Acyl-sn-glycero-3-phosphoethanolamine (n-C18:1) transporter via facilitated diffusion (periplasm), encoded by WP_038633338.1.
- 2-Acyl-sn-glycero-3-phosphoglycerol (n-C12:0) [periplasm] → 2-Acyl-sn-glycero-3-phosphoglycerol (n-C12:0) [cytosol]. 2-Acyl-sn-glycero-3-phosphoglycerol (n-C12:0) transporter via facilitated diffusion (periplasm), encoded by WP_038633338.1.
- 2-Acyl-sn-glycero-3-phosphoglycerol (n-C14:0) [periplasm] → 2-Acyl-sn-glycero-3-phosphoglycerol (n-C14:0) [cytosol]. 2-Acyl-sn-glycero-3-phosphoglycerol (n-C14:0) transporter via facilitated diffusion (periplasm), encoded by WP_038633338.1.
- 2-Acyl-sn-glycero-3-phosphoglycerol (n-C14:1) [periplasm] → 2-Acyl-sn-glycero-3-phosphoglycerol (n-C14:1) [cytosol]. 2-Acyl-sn-glycero-3-phosphoglycerol (n-C14:1) transporter via facilitated diffusion (periplasm), encoded by WP_038633338.1.
- 2-Acyl-sn-glycero-3-phosphoglycerol (n-C16:0) [periplasm] → 2-Acyl-sn-glycero-3-phosphoglycerol (n-C16:0) [cytosol]. 2-Acyl-sn-glycero-3-phosphoglycerol (n-C16:0) transporter via facilitated diffusion (periplasm), encoded by WP_038633338.1.
- 2-Acyl-sn-glycero-3-phosphoglycerol (n-C16:1) [periplasm] → 2-Acyl-sn-glycero-3-phosphoglycerol (n-C16:1) [cytosol]. 2-Acyl-sn-glycero-3-phosphoglycerol (n-C16:1) transporter via facilitated diffusion (periplasm), encoded by WP_038633338.1.
- 2-Acyl-sn-glycero-3-phosphoglycerol (n-C18:0) [periplasm] → 2-Acyl-sn-glycero-3-phosphoglycerol (n-C18:0) [cytosol]. 2-Acyl-sn-glycero-3-phosphoglycerol (n-C18:0) transporter via facilitated diffusion (periplasm), encoded by WP_038633338.1.
- 2-Acyl-sn-glycero-3-phosphoglycerol (n-C18:1) [periplasm] → 2-Acyl-sn-glycero-3-phosphoglycerol (n-C18:1) [cytosol]. 2-Acyl-sn-glycero-3-phosphoglycerol (n-C18:1) transporter via facilitated diffusion (periplasm), encoded by WP_038633338.1.
- H+ [periplasm] + 2-Dehydro-D-gluconate [periplasm] → H+ [cytosol] + 2-Dehydro-D-gluconate [cytosol]. 2DHGLCNkt tpp, encoded by WP_038635177.1.
- Phosphate [cytosol] + D-Glycerate 2-phosphate [periplasm] → D-Glycerate 2-phosphate [cytosol] + Phosphate [periplasm]. D Glycerate 2 phosphate phosphate antiporter periplasm, encoded by WP_038642412.1.
- H+ [periplasm] + 3,4-Dihydroxybenzoate [periplasm] ⇌ H+ [cytosol] + 3,4-Dihydroxybenzoate [cytosol]. 3,4DHBZ1t LPAREN pp RPAREN, encoded by WP_038635303.1.
- 3-Hydroxypropanoate [cytosol] + H+ [cytosol] → 3-Hydroxypropanoate [periplasm] + H+ [periplasm]. 3-hydroxypropionate transport via proton symport (periplasm), no gene assigned.
- Phosphate [cytosol] + 3-Phospho-D-glycerate [periplasm] → 3-Phospho-D-glycerate [cytosol] + Phosphate [periplasm]. 3 Phospho D glycerate phosphate antiporter periplasm, encoded by WP_038642412.1.
- H+ [periplasm] + 4-Hydroxyphenylacetate [periplasm] → H+ [cytosol] + 4-Hydroxyphenylacetate [cytosol]. 4 hydroxyphenylacetate transport in via proton symport periplasm, encoded by WP_038641911.1 or WP_051594496.1.
- H+ [periplasm] + 4-Hydroxy-L-threonine [periplasm] ⇌ 4-Hydroxy-L-threonine [cytosol] + H+ [cytosol]. 4-hydroxy-L-threonine transport, encoded by WP_006687934.1.
- 5-Dehydro-D-gluconate [periplasm] + H+ [periplasm] ⇌ 5-Dehydro-D-gluconate [cytosol] + H+ [cytosol]. 5-Dehydro-D-gluconate transport via proton symport, reversible (periplasm), encoded by WP_038636794.1.
- 4-Aminobutanoate [periplasm] + H+ [periplasm] → 4-Aminobutanoate [cytosol] + H+ [cytosol]. 4-aminobutyrate transport in via proton symport (periplasm), encoded by WP_038632942.1.
- Acetoacetate [periplasm] + H+ [periplasm] ⇌ Acetoacetate [cytosol] + H+ [cytosol]. Acetoacetate transport via proton symport  (periplasm), encoded by WP_038642224.1.
- Acetaldehyde [periplasm] ⇌ Acetaldehyde [cytosol]. Acetaldehyde reversible transport (periplasm), spontaneous (no gene).
- N-Acetylneuraminate [periplasm] + H+ [periplasm] → N-Acetylneuraminate [cytosol] + H+ [cytosol]. N-acetylneuraminate proton symport (periplasm), encoded by WP_038634306.1.
- O-Acetyl-L-serine [cytosol] → O-Acetyl-L-serine [periplasm]. O-Acetyl-L-serine export via facilitated transport, encoded by WP_038642722.1 or WP_038643162.1.
- Acetate [periplasm] + H+ [periplasm] ⇌ Acetate [cytosol] + H+ [cytosol]. Acetate reversible transport via proton symport (periplasm), encoded by WP_038636908.1.
- Acetate [periplasm] + Sodium [periplasm] ⇌ Acetate [cytosol] + Sodium [cytosol]. Na+/Acetate symport (periplasm), encoded by WP_038636298.1.
- Adenine [periplasm] + H+ [periplasm] ⇌ Adenine [cytosol] + H+ [cytosol]. Adenine transport via proton symport (reversible) (periplasm), encoded by WP_038635433.1 or WP_038635749.1 or WP_038636284.1.
- Adenosine [periplasm] + H+ [periplasm] ⇌ Adenosine [cytosol] + H+ [cytosol]. Adenosine transport in via proton symport (periplasm), encoded by WP_038633635.1 or WP_038642445.1 or WP_038642462.1.
- 2-Oxoglutarate [periplasm] + H+ [periplasm] ⇌ 2-Oxoglutarate [cytosol] + H+ [cytosol]. 2-oxoglutarate reversible transport via symport (periplasm), encoded by WP_038638812.1 or WP_038642734.1.
- ATP [cytosol] + H2O [cytosol] + L-Alanine [periplasm] → ADP [cytosol] + L-Alanine [cytosol] + H+ [cytosol] + Phosphate [cytosol]. L-alanine transport via ABC system (periplasm), encoded by WP_003827575.1 and WP_003827578.1 and WP_032940682.1 and WP_038634986.1 and WP_038634995.1.
- ATP [cytosol] + H2O [cytosol] + D-Alanyl-D-alanine [periplasm] → ADP [cytosol] + D-Alanyl-D-alanine [cytosol] + H+ [cytosol] + Phosphate [cytosol]. D-alanyl-D-alanine (DalaDala) transport via ABC system (periplasm), encoded by (WP_032940634.1 and WP_038635143.1 and WP_038635145.1 and WP_038635146.1 and WP_038635147.1) or (WP_038635145.1 and WP_038635146.1 and WP_038635147.1 and WP_038640937.1 and WP_038642053.1) or (WP_038640602.1 and WP_038640603.1 and WP_038640605.1 and WP_038640607.1 and WP_038640609.1).
- L-Alanine [periplasm] + H+ [periplasm] → L-Alanine [cytosol] + H+ [cytosol]. L-alanine transport in via proton symport (periplasm), encoded by WP_038634533.1 or WP_038636591.1.
- L-Alanine [periplasm] + Sodium [periplasm] → L-Alanine [cytosol] + Sodium [cytosol]. L-alanine transport in via sodium symport (periplasm), encoded by WP_038637052.1.
- Allantoin [periplasm] + H+ [periplasm] ⇌ Allantoin [cytosol] + H+ [cytosol]. Allantoin transport in via proton symport (periplasm), encoded by WP_038638445.1.
- L-Asparagine [periplasm] + H+ [periplasm] ⇌ L-Asparagine [cytosol] + H+ [cytosol]. L-asparagine reversible transport via proton symport (periplasm), encoded by WP_038640693.1.
- Arsenite [cytosol] + ATP [cytosol] + H2O [cytosol] → ADP [cytosol] + H+ [cytosol] + Phosphate [cytosol] + Arsenite [periplasm]. Arsenite efflux via ATP hydrolysis (periplasm) (EC 3.6.3.16), encoded by WP_038636211.1 or WP_038641369.1.
- H+ [periplasm] + Arsenate [periplasm] ⇌ Arsenate [cytosol] + H+ [cytosol]. Arsenate reversible transport via symport (periplasm), no gene assigned.
- ATP [cytosol] + H2O [cytosol] + L-Aspartate [periplasm] → ADP [cytosol] + L-Aspartate [cytosol] + H+ [cytosol] + Phosphate [cytosol]. L-aspartate transport via ABC system (periplasm) (EC 3.6.3.21), encoded by (WP_000631392.1 and gltI and WP_038638772.1 and WP_038638776.1) or (WP_038634415.1 and WP_038634418.1 and WP_038634420.1 and WP_038634423.1).
- L-Aspartate [periplasm] + 2 H+ [periplasm] → L-Aspartate [cytosol] + 2 H+ [cytosol]. Aspartate transport via proton symport (2 H) (periplasm), encoded by WP_006687518.1 or WP_038636908.1.
- L-Aspartate [periplasm] + 3 H+ [periplasm] → L-Aspartate [cytosol] + 3 H+ [cytosol]. L-asparate transport via proton symport (3 H) (periplasm), encoded by dcuB or WP_038636462.1 or WP_038642019.1.
- L-Aspartate [periplasm] + H+ [periplasm] → L-Aspartate [cytosol] + H+ [cytosol]. L-aspartate transport in via proton symport (periplasm), encoded by WP_038636320.1 or WP_038641479.1.
- Beta-Alanine [periplasm] + H+ [periplasm] → Beta-Alanine [cytosol] + H+ [cytosol]. Beta-alanine transport in via proton symport (periplasm), encoded by WP_038634533.1 or WP_038636591.1.
- H+ [periplasm] + Butanol [periplasm] ⇌ H+ [cytosol] + Butanol [cytosol]. Butanol transport via proton symport (periplasm), no gene assigned.
- ATP [cytosol] + H2O [cytosol] + Butanesulfonate [periplasm] → ADP [cytosol] + Butanesulfonate [cytosol] + H+ [cytosol] + Phosphate [cytosol]. Butanesulfonate transport via ABC system (periplasm), encoded by (WP_038638070.1 and WP_038638074.1 and WP_038638077.1) or (WP_038639372.1 and WP_038639375.1 and WP_038639384.1).
- Butyrate (n-C4:0) [periplasm] + H+ [periplasm] ⇌ Butyrate (n-C4:0) [cytosol] + H+ [cytosol]. Butyrate transport via proton symport, reversible (periplasm), encoded by WP_038642224.1.
- H+ [periplasm] + Benzoate [periplasm] → H+ [cytosol] + Benzoate [cytosol]. Benzoate transport in via proton symport (periplasm), encoded by WP_038636908.1.
- ATP [cytosol] + H2O [cytosol] + Cys-Gly [periplasm] → ADP [cytosol] + Cys-Gly [cytosol] + H+ [cytosol] + Phosphate [cytosol]. L-Cysteinylglycine (Cys-Gly) transport via ABC system (periplasm), encoded by (WP_032940634.1 and WP_038635143.1 and WP_038635145.1 and WP_038635146.1 and WP_038635147.1) or (WP_038635145.1 and WP_038635146.1 and WP_038635147.1 and WP_038640937.1 and WP_038642053.1).
- ATP [cytosol] + H2O [cytosol] + Choline [periplasm] → ADP [cytosol] + Choline [cytosol] + H+ [cytosol] + Phosphate [cytosol]. Choline transport via ABC system (periplasm), encoded by WP_038641942.1 and WP_038641944.1 and WP_038641946.1 and WP_038641947.1.
- Citrate [periplasm] + H+ [periplasm] → Citrate [cytosol] + H+ [cytosol]. CITt kt, encoded by WP_038638812.1.
- CO2 [periplasm] ⇌ CO2 [cytosol]. CO2 transporter via diffusion (periplasm), spontaneous (no gene).
- ATP [cytosol] + H2O [cytosol] + L-Carnitine [periplasm] → ADP [cytosol] + L-Carnitine [cytosol] + H+ [cytosol] + Phosphate [cytosol]. L-carnitine transport via ABC system (periplasm), encoded by WP_038632990.1 and WP_038632993.1 and WP_038632997.1.
- L-Carnitine [periplasm] + H+ [periplasm] ⇌ L-Carnitine [cytosol] + H+ [cytosol]. L-carnitine outward transport (H+ antiport), encoded by WP_038636419.1 or WP_038637058.1.
- Gamma-butyrobetaine [cytosol] + L-Carnitine [periplasm] → L-Carnitine [cytosol] + Gamma-butyrobetaine [periplasm]. Carnitine/butyrobetaine antiporter (periplasm), encoded by WP_038637104.1.
- Cytosine [periplasm] + H+ [periplasm] → Cytosine [cytosol] + H+ [cytosol]. Cytosine transport in via proton symport (periplasm), encoded by WP_038634298.1.
- ATP [cytosol] + H2O [cytosol] + Crotonobetaine [periplasm] → ADP [cytosol] + Crotonobetaine [cytosol] + H+ [cytosol] + Phosphate [cytosol]. Crotonobetaine transport via ABC system (periplasm), encoded by WP_038632990.1 and WP_038632993.1 and WP_038632997.1.
- Crotonobetaine [periplasm] + H+ [periplasm] ⇌ Crotonobetaine [cytosol] + H+ [cytosol]. Cronobetaine outward transport (H+ antiport), encoded by WP_038636419.1 or WP_038637058.1.
- Cyanate [periplasm] + H+ [periplasm] → Cyanate [cytosol] + H+ [cytosol]. Cyanate transport via proton symport (periplasm), encoded by WP_038640026.1.
- ATP [cytosol] + H2O [cytosol] + D-Cysteine [periplasm] → ADP [cytosol] + D-Cysteine [cytosol] + H+ [cytosol] + Phosphate [cytosol]. D-cysteine uptake via ABC system (periplasm), no gene assigned.
- Cytidine [periplasm] + H+ [periplasm] ⇌ Cytidine [cytosol] + H+ [cytosol]. Cytidine transport in via proton symport (periplasm), encoded by WP_038633635.1 or WP_038642445.1 or WP_038642462.1.
- Deoxyadenosine [periplasm] + H+ [periplasm] → Deoxyadenosine [cytosol] + H+ [cytosol]. Deoxyadenosine transport in via proton symport (periplasm), encoded by WP_038633635.1 or WP_038642445.1.
- D-Alanine [periplasm] + H+ [periplasm] → D-Alanine [cytosol] + H+ [cytosol]. D-alanine transport in via proton symport (periplasm), encoded by WP_038634533.1 or WP_038636591.1.
- Deoxycytidine [periplasm] + H+ [periplasm] → Deoxycytidine [cytosol] + H+ [cytosol]. Deoxycytidine transport in via proton symport (periplasm), encoded by WP_038633635.1 or WP_038642445.1.
- 2-Dehydro-3-deoxy-D-gluconate [periplasm] + H+ [periplasm] ⇌ 2-Dehydro-3-deoxy-D-gluconate [cytosol] + H+ [cytosol]. 2-dehydro-3-deoxy-D-gluconate transport via proton symport, reversible (periplasm), encoded by WP_038635946.1 or WP_038637287.1.
- Deoxyguanosine [periplasm] + H+ [periplasm] → Deoxyguanosine [cytosol] + H+ [cytosol]. Deoxyguanosine transport in via proton symport (periplasm), encoded by WP_038633635.1.
- Dihydroxyacetone [periplasm] ⇌ Dihydroxyacetone [cytosol]. Dihydroxyacetone transport via facilitated diffusion (periplasm), no gene assigned.
- Deoxyinosine [periplasm] + H+ [periplasm] → Deoxyinosine [cytosol] + H+ [cytosol]. Deoxyinosine transport in via proton symport (periplasm), encoded by WP_038633635.1.
- H+ [periplasm] + D-Lactate [periplasm] ⇌ H+ [cytosol] + D-Lactate [cytosol]. D-lactate transport via proton symport (periplasm), encoded by WP_038635296.1 or WP_038638603.1.
- H+ [periplasm] + Deoxyribose [periplasm] ⇌ H+ [cytosol] + Deoxyribose [cytosol]. Deoxy D ribose transport via proton symport periplasm, encoded by WP_038635670.1.
- H+ [periplasm] + D-Serine [periplasm] → H+ [cytosol] + D-Serine [cytosol]. D-serine transport in via proton symport (periplasm), encoded by WP_038634533.1 or WP_038636591.1.
- Deoxyuridine [periplasm] + H+ [periplasm] → Deoxyuridine [cytosol] + H+ [cytosol]. Deoxyuridine transport in via proton symport (periplasm), encoded by WP_038633635.1 or WP_038642445.1.
- H+ [periplasm] + 1-deoxy-D-xylulose [periplasm] → 1-deoxy-D-xylulose [cytosol] + H+ [cytosol]. 1-deoxy-d-xyluose transport, no gene assigned.
- ATP [cytosol] + H2O [cytosol] + Ethanesulfonate [periplasm] → ADP [cytosol] + Ethanesulfonate [cytosol] + H+ [cytosol] + Phosphate [cytosol]. Ethanesulfonate transport via ABC system (periplasm), encoded by WP_038639372.1 and WP_038639375.1 and WP_038639384.1.
- Ethanol [periplasm] ⇌ Ethanol [cytosol]. Ethanol reversible transport via diffusion (periplasm), spontaneous (no gene).
- 2 Phosphate [cytosol] + D-Fructose 6-phosphate [periplasm] → D-Fructose 6-phosphate [cytosol] + 2 Phosphate [periplasm]. Fructose-6-phosphate transport via phosphate antiport (periplasm), encoded by WP_038635654.1.
- Formaldehyde [periplasm] ⇌ Formaldehyde [cytosol]. Formaldehyde transport via diffusion (periplasm), spontaneous (no gene).
- GTP [cytosol] + H2O [cytosol] + Fe2+ [periplasm] → Fe2+ [cytosol] + GDP [cytosol] + H+ [cytosol] + Phosphate [cytosol]. Iron (II) transport via ABC system (GTP) (periplasm), encoded by WP_038641169.1.
- GTP [cytosol] + H2O [cytosol] + Fe3+ [periplasm] → Fe3+ [cytosol] + GDP [cytosol] + H+ [cytosol] + Phosphate [cytosol]. Iron (III) transport via ABC system (GTP) (periplasm), encoded by WP_038641169.1.
- ATP [cytosol] + Enterochelin [cytosol] + H2O [cytosol] → ADP [cytosol] + H+ [cytosol] + Phosphate [cytosol] + Enterochelin [periplasm]. Enterochelin transport2 via ABC system periplasm, encoded by WP_038642776.1.
- Enterochelin [cytosol] + H+ [periplasm] → H+ [cytosol] + Enterochelin [periplasm]. Enterochelin transport (secretion), encoded by WP_038638626.1.
- Formamide [cytosol] ⇌ Formamide [periplasm]. Formamide transport, no gene assigned.
- Fructoselysine [periplasm] + H+ [periplasm] → Fructoselysine [cytosol] + H+ [cytosol]. Fructoselysine transport via proton symport (periplasm), no gene assigned.
- D-Fructuronate [periplasm] + H+ [periplasm] ⇌ D-Fructuronate [cytosol] + H+ [cytosol]. D-fructuronate transport via proton symport, reversible (periplasm), encoded by WP_038636883.1.
- L-Fucose [periplasm] + H+ [periplasm] ⇌ L-Fucose [cytosol] + H+ [cytosol]. L-fucose transport via proton symport (periplasm), no gene assigned.
- Fumarate [periplasm] + 2 H+ [periplasm] → Fumarate [cytosol] + 2 H+ [cytosol]. Fumarate transport via proton symport (2 H) (periplasm), encoded by WP_006687518.1 or WP_038636908.1.
- Succinate [cytosol] + Fumarate [periplasm] ⇌ Fumarate [cytosol] + Succinate [periplasm]. Succinate:fumarate antiporter (periplasm), encoded by dcuB or WP_038636462.1 or WP_038638723.1 or WP_038642019.1.
- 2 H+ [periplasm] + Succinate [periplasm] → 2 H+ [cytosol] + Succinate [cytosol]. Succinate transport via proton symport (2 H) (periplasm), encoded by WP_006687518.1 or WP_038636908.1.
- Succinate [cytosol] + Citrate [periplasm] → Citrate [cytosol] + Succinate [periplasm]. Citrate transport via succinate antiport (periplasm), encoded by WP_038638704.1.
- 3 H+ [periplasm] + Succinate [periplasm] → 3 H+ [cytosol] + Succinate [cytosol]. Succintate transport via proton symport (3 H) (periplasm), encoded by dcuB or WP_038636462.1 or WP_038642019.1.
- Succinate [cytosol] + L-tartrate [periplasm] ⇌ L-tartrate [cytosol] + Succinate [periplasm]. Tartrate/succinate antiporter (periplasm), encoded by WP_038633970.1.
- Fumarate [periplasm] + 3 H+ [periplasm] → Fumarate [cytosol] + 3 H+ [cytosol]. Fumarate transport via proton symport (3 H) (periplasm), encoded by dcuB or WP_038636462.1 or WP_038638723.1 or WP_038642019.1.
- ATP [cytosol] + H2O [cytosol] + Sn-Glycero-3-phosphocholine [periplasm] → ADP [cytosol] + Sn-Glycero-3-phosphocholine [cytosol] + H+ [cytosol] + Phosphate [cytosol]. Sn-glycerol-3-phosphocholine transport via ABC system (periplasm), encoded by WP_003023450.1 and WP_016154831.1 and WP_038634970.1 and WP_038634974.1.
- ATP [cytosol] + H2O [cytosol] + Sn-Glycero-3-phosphoethanolamine [periplasm] → ADP [cytosol] + Sn-Glycero-3-phosphoethanolamine [cytosol] + H+ [cytosol] + Phosphate [cytosol]. Sn-glycerol-3-phosphoethanolamine transport via ABC system (periplasm), encoded by WP_003023450.1 and WP_016154831.1 and WP_038634970.1 and WP_038634974.1.
- ATP [cytosol] + H2O [cytosol] + Glycerophosphoglycerol [periplasm] → ADP [cytosol] + Glycerophosphoglycerol [cytosol] + H+ [cytosol] + Phosphate [cytosol]. Sn-glycerol-3-phosphoglycerol transport via ABC system (periplasm), encoded by WP_003023450.1 and WP_016154831.1 and WP_038634970.1 and WP_038634974.1.
- ATP [cytosol] + H2O [cytosol] + Sn-Glycero-3-phospho-1-inositol [periplasm] → ADP [cytosol] + Sn-Glycero-3-phospho-1-inositol [cytosol] + H+ [cytosol] + Phosphate [cytosol]. Sn-glycerol-3-phosphoethanolamine transport via ABC system (periplasm), encoded by WP_003023450.1 and WP_016154831.1 and WP_038634970.1 and WP_038634974.1.
- ATP [cytosol] + H2O [cytosol] + Glycerophosphoserine [periplasm] → ADP [cytosol] + Glycerophosphoserine [cytosol] + H+ [cytosol] + Phosphate [cytosol]. Sn-glycerol-3-phosphoserine transport via ABC system (periplasm), encoded by WP_003023450.1 and WP_016154831.1 and WP_038634970.1 and WP_038634974.1.
- 2 Phosphate [cytosol] + D-Glucose 6-phosphate [periplasm] → D-Glucose 6-phosphate [cytosol] + 2 Phosphate [periplasm]. Glucose-6-phosphate transport via phosphate antiport (periplasm), encoded by WP_038635654.1.
- ATP [cytosol] + H2O [cytosol] + D-Galactose [periplasm] → ADP [cytosol] + D-Galactose [cytosol] + H+ [cytosol] + Phosphate [cytosol]. D-galactose transport via ABC system (periplasm) (EC 3.6.3.17), encoded by (WP_005129207.1 and WP_006683804.1 and WP_006683806.1) or (WP_038636626.1 and WP_038636628.1 and WP_038636631.1 and WP_038642975.1).
- L-Galactonate [periplasm] + H+ [periplasm] → L-Galactonate [cytosol] + H+ [cytosol]. L-galactonate transport via proton symport (periplasm), encoded by WP_038636957.1 or WP_051594496.1.
- D-Galactonate [periplasm] + H+ [periplasm] → D-Galactonate [cytosol] + H+ [cytosol]. D-galactonate transport via proton symport (periplasm), encoded by WP_038641504.1.
- D-Galactarate [periplasm] + H+ [periplasm] ⇌ D-Galactarate [cytosol] + H+ [cytosol]. D-galactarte transport via proton symport, reversible (periplasm), encoded by WP_038633216.1 or WP_038634125.1.
- D-Galactose [periplasm] + H+ [periplasm] → D-Galactose [cytosol] + H+ [cytosol]. D-galactose transport in via proton symport (periplasm), encoded by WP_038633584.1.
- D-Galacturonate [periplasm] + H+ [periplasm] ⇌ D-Galacturonate [cytosol] + H+ [cytosol]. D-galacturonate transport via proton symport, reversible (periplasm), encoded by WP_032940740.1.
- 2 Phosphate [cytosol] + D-Glucosamine 6-phosphate [periplasm] → D-Glucosamine 6-phosphate [cytosol] + 2 Phosphate [periplasm]. D-Glucosamine 6-phosphate transport via phosphate antiport (periplasm), encoded by WP_038635654.1.
- ATP [cytosol] + H2O [cytosol] + D-Glucose [periplasm] → ADP [cytosol] + D-Glucose [cytosol] + H+ [cytosol] + Phosphate [cytosol]. D-glucose transport via ABC system (periplasm) (EC 3.6.3.17), encoded by WP_005129207.1 and WP_006683804.1 and WP_006683806.1.
- D-Gluconate [periplasm] + H+ [periplasm] ⇌ D-Gluconate [cytosol] + H+ [cytosol]. D-gluconate transport via proton symport, reversible (periplasm), encoded by gntT or WP_038634942.1 or WP_038635692.1 or WP_038636794.1 or WP_038636883.1.
- D-Glucarate [periplasm] + H+ [periplasm] ⇌ D-Glucarate [cytosol] + H+ [cytosol]. D-glucarate transport via proton symport, reversible (periplasm), encoded by WP_038633216.1 or WP_038634125.1.
- D-Glucose [periplasm] + H+ [periplasm] → D-Glucose [cytosol] + H+ [cytosol]. D-glucose transport in via proton symport (periplasm), encoded by WP_038633584.1.
- D-Glucuronate [periplasm] + H+ [periplasm] ⇌ D-Glucuronate [cytosol] + H+ [cytosol]. D-glucuronate transport via proton symport, reversible (periplasm), encoded by WP_032940740.1 or WP_038635946.1.
- ATP [cytosol] + H2O [cytosol] + L-Glutamine [periplasm] → ADP [cytosol] + L-Glutamine [cytosol] + H+ [cytosol] + Phosphate [cytosol]. L-glutamine transport via ABC system (periplasm) (EC 3.6.3.21), encoded by WP_006685364.1 and WP_038639112.1 and WP_038639115.1.
- ATP [cytosol] + H2O [cytosol] + L-Glutamate [periplasm] → ADP [cytosol] + L-Glutamate [cytosol] + H+ [cytosol] + Phosphate [cytosol]. L-glutamate transport via ABC system (periplasm) (EC 3.6.3.21), encoded by (WP_000631392.1 and gltI and WP_038638772.1 and WP_038638776.1) or (WP_038634415.1 and WP_038634418.1 and WP_038634420.1 and WP_038634423.1).
- L-Glutamate [periplasm] + H+ [periplasm] ⇌ L-Glutamate [cytosol] + H+ [cytosol]. L-glutamate transport via proton symport, reversible (periplasm), encoded by WP_038636320.1 or WP_038641479.1.
- L-Glutamate [periplasm] + Sodium [periplasm] → L-Glutamate [cytosol] + Sodium [cytosol]. Na+/glutamate symport (periplasm), encoded by WP_038635431.1.
- D-Glyceraldehyde [periplasm] ⇌ D-Glyceraldehyde [cytosol]. Glyceraldehyde facilitated diffusion (periplasm), encoded by WP_038635996.1.
- ATP [cytosol] + H2O [cytosol] + Glycine betaine [periplasm] → ADP [cytosol] + Glycine betaine [cytosol] + H+ [cytosol] + Phosphate [cytosol]. Glycine betaine transport via ABC system (periplasm), encoded by WP_038641942.1 and WP_038641944.1 and WP_038641946.1 and WP_038641947.1.
- Glycine betaine [periplasm] + H+ [periplasm] → Glycine betaine [cytosol] + H+ [cytosol]. Glycine betaine transport via proton symport (periplasm), encoded by WP_038636419.1.
- ATP [cytosol] + H2O [cytosol] + Glycerol 2-phosphate [periplasm] → ADP [cytosol] + Glycerol 2-phosphate [cytosol] + H+ [cytosol] + Phosphate [cytosol]. Sn-Glycerol 2-phosphate transport via ABC system (periplasm), encoded by WP_003023450.1 and WP_016154831.1 and WP_038634970.1 and WP_038634974.1.
- ATP [cytosol] + H2O [cytosol] + Glycerol 3-phosphate [periplasm] → ADP [cytosol] + Glycerol 3-phosphate [cytosol] + H+ [cytosol] + Phosphate [cytosol]. Sn-Glycerol 3-phosphate transport via ABC system (periplasm) (EC 3.6.3.20), encoded by WP_003023450.1 and WP_016154831.1 and WP_038634970.1 and WP_038634974.1.
- Phosphate [cytosol] + Glycerol 3-phosphate [periplasm] → Glycerol 3-phosphate [cytosol] + Phosphate [periplasm]. Glycerol-3-phosphate : phosphate antiporter (periplasm), encoded by WP_038642244.1.
- (R)-Glycerate [periplasm] + H+ [periplasm] ⇌ (R)-Glycerate [cytosol] + H+ [cytosol]. D-glycerate transport via proton symport, reversible (periplasm), encoded by WP_038633216.1 or WP_038634125.1.
- Glycolate [periplasm] + H+ [periplasm] ⇌ Glycolate [cytosol] + H+ [cytosol]. Glycolate transport via proton symport, reversible (periplasm), encoded by WP_038635296.1 or WP_038638603.1.
- Glycolate [periplasm] + Sodium [periplasm] → Glycolate [cytosol] + Sodium [cytosol]. Glycolate transport via sodium symport (periplasm), encoded by WP_038636298.1.
- Glycerol [cytosol] ⇌ Glycerol [periplasm]. Glycerol transport via channel (periplasm), encoded by WP_038635996.1 (can also be spontaneous).
- Glycine [periplasm] + H+ [periplasm] → Glycine [cytosol] + H+ [cytosol]. Glycine transport in via proton symport (periplasm), encoded by WP_038634533.1 or WP_038636591.1.
- Glycine [periplasm] + Sodium [periplasm] → Glycine [cytosol] + Sodium [cytosol]. Glycine transport in via sodium symport (periplasm), encoded by WP_038637052.1.
- Guanosine [periplasm] + H+ [periplasm] → Guanosine [cytosol] + H+ [cytosol]. Guanosine transport in via proton symport (periplasm), encoded by WP_038633635.1.
- Guanine [periplasm] + H+ [periplasm] → Guanine [cytosol] + H+ [cytosol]. Guanine transport in via proton symport (periplasm), encoded by WP_038635433.1.
- H2O [periplasm] ⇌ H2O [cytosol]. H2O transport via diffusion (periplasm), encoded by WP_074458486.1 (can also be spontaneous).
- Hydrogen sulfide [cytosol] → Hydrogen sulfide [periplasm]. H2s transport (periplasm), spontaneous (no gene).
- H2 [periplasm] ⇌ H2 [cytosol]. Hydrogen transport diffusion (periplasm), spontaneous (no gene).
- 3-hydroxycinnamic acid [periplasm] + H+ [periplasm] ⇌ 3-hydroxycinnamic acid [cytosol] + H+ [cytosol]. 3-hydroxycinnamic acid transport via proton symport, reversible (periplasm), encoded by WP_038643046.1.
- H+ [periplasm] + Hexanoate (n-C6:0) [periplasm] ⇌ H+ [cytosol] + Hexanoate (n-C6:0) [cytosol]. Hexanoate transport via proton symport, reversible (periplasm), encoded by WP_038642224.1.
- ATP [cytosol] + H2O [cytosol] + L-Histidine [periplasm] → ADP [cytosol] + H+ [cytosol] + L-Histidine [cytosol] + Phosphate [cytosol]. L-histidine transport via ABC system (periplasm) (EC 3.6.3.21), encoded by (hisJ and WP_038642330.1 and WP_038642332.1 and WP_038642334.1) or (WP_038634415.1 and WP_038634418.1 and WP_038634420.1 and WP_038634423.1).
- H+ [periplasm] + L-Histidine [periplasm] ⇌ H+ [cytosol] + L-Histidine [cytosol]. L-histidine reversible transport via proton symport (periplasm), encoded by WP_038637263.1.
- L-Homoserine [cytosol] + H+ [periplasm] → H+ [cytosol] + L-Homoserine [periplasm]. L-homoserineserine efflux via proton symport, encoded by WP_032940118.1 or WP_038634485.1 or WP_038639121.1.
- 3-(3-hydroxy-phenyl)propionate [periplasm] + H+ [periplasm] ⇌ 3-(3-hydroxy-phenyl)propionate [cytosol] + H+ [cytosol]. 3-(3-hydroxyphenyl)propionate transport via proton symport, reversible (periplasm), encoded by WP_038643046.1.
- H+ [periplasm] + Isocitrate [periplasm] ⇌ H+ [cytosol] + Isocitrate [cytosol]. ICITt kt, encoded by WP_038638812.1.
- H+ [periplasm] + L-Idonate [periplasm] ⇌ H+ [cytosol] + L-Idonate [cytosol]. L-idonate transport via proton symport, reversible (periplasm) (EC 3.6.3), encoded by WP_038636794.1.
- ATP [cytosol] + H2O [cytosol] + L-Isoleucine [periplasm] → ADP [cytosol] + H+ [cytosol] + L-Isoleucine [cytosol] + Phosphate [cytosol]. L-isoleucine transport via ABC system (periplasm), encoded by (WP_038634415.1 and WP_038634418.1 and WP_038634420.1 and WP_038634423.1) or (WP_003827575.1 and WP_003827578.1 and WP_032940682.1 and WP_038634986.1 and WP_038634995.1).
- H+ [periplasm] + L-Isoleucine [periplasm] ⇌ H+ [cytosol] + L-Isoleucine [cytosol]. L-isoleucine reversible transport via proton symport (periplasm), encoded by WP_038638153.1.
- H+ [periplasm] + Inosine [periplasm] ⇌ H+ [cytosol] + Inosine [cytosol]. Inosine transport in via proton symport (periplasm), encoded by WP_038633635.1 or WP_038642462.1.
- ATP [cytosol] + H2O [cytosol] + Isethionic acid [periplasm] → ADP [cytosol] + H+ [cytosol] + Isethionic acid [cytosol] + Phosphate [cytosol]. Isethionate transport via ABC system (periplasm), encoded by (WP_038638070.1 and WP_038638074.1 and WP_038638077.1) or (WP_038639372.1 and WP_038639375.1 and WP_038639384.1).
- ATP [cytosol] + H2O [cytosol] + KDO(2)-lipid IV(A) [cytosol] → ADP [cytosol] + H+ [cytosol] + Phosphate [cytosol] + KDO(2)-lipid IV(A) [periplasm]. KDO(2)-lipid IV A transport via ABC system (periplasm), encoded by WP_038638295.1 or WP_038639312.1.
- L-alanine-D-glutamate [periplasm] + H+ [periplasm] → L-alanine-D-glutamate [cytosol] + H+ [cytosol]. L-alanyl-D-glutamate transport in via proton symport (periplasm), encoded by WP_038635084.1 or WP_038638859.1 or WP_038640405.1 or WP_038642603.1.
- L-alanine-L-glutamate [periplasm] + H+ [periplasm] → L-alanine-L-glutamate [cytosol] + H+ [cytosol]. L-alanyl-L-glutamate transport in via proton symport (periplasm), encoded by WP_038635084.1 or WP_038638859.1 or WP_038640405.1 or WP_038642603.1.
- ATP [cytosol] + H2O [cytosol] + L-Leucine [periplasm] → ADP [cytosol] + H+ [cytosol] + L-Leucine [cytosol] + Phosphate [cytosol]. L-leucine transport via ABC system (periplasm), encoded by (WP_038634415.1 and WP_038634418.1 and WP_038634420.1 and WP_038634423.1) or (WP_003827575.1 and WP_003827578.1 and WP_032940682.1 and WP_038634986.1 and WP_038634989.1) or (WP_003827575.1 and WP_003827578.1 and WP_032940682.1 and WP_038634986.1 and WP_038634995.1).
- H+ [periplasm] + L-Leucine [periplasm] ⇌ H+ [cytosol] + L-Leucine [cytosol]. L-leucine reversible transport via proton symport (periplasm), encoded by WP_038638153.1.
- H+ [periplasm] + Lipoate [periplasm] → H+ [cytosol] + Lipoate [cytosol]. Lipoate transport via proton symport (periplasm), no gene assigned.
- H+ [periplasm] + L-Lactate [periplasm] ⇌ H+ [cytosol] + L-Lactate [cytosol]. L-lactate reversible transport via proton symport (periplasm), encoded by WP_038635296.1 or WP_038638603.1.